AGORA2 Pseudomonas putida B001: Respiration
Organism: Pseudomonas putida B001
21 reactions and 20 genes.
Reactions are grouped by the subsystem they have in other AGORA2 strains.

- ADP [cytoplasm] + 4 H+ [periplasm] + phosphate [cytoplasm] → ATP [cytoplasm] + H2O [cytoplasm] + 3 H+ [cytoplasm]. ATP synthase (four protons for one ATP), periplasmatic, no gene assigned.
- 2 Ferrocytochrome C + 2 H+ + 0.5 O2 → 2 Ferricytochrome c + H2O in the cytoplasm. cytochrome-c oxidase (2 protons) (EC 1.9.3.1), encoded by PPB1_RS14095 or PPB1_RS27405 or PPB1_RS27385 or PPB1_RS14100 or PPB1_RS27410 or PPB1_RS27390 or PPB1_RS27395 or PPB1_RS27415 or PPB1_RS27400 or PPB1_RS27420 or PPB1_RS14110. MetaNetX MNXR68605.
- 2 Ferrocytochrome C [cytoplasm] + 6 H+ [cytoplasm] + 0.5 O2 [cytoplasm] → 2 Ferricytochrome c [cytoplasm] + H2O [cytoplasm] + 4 H+ [periplasm]. cytochrome-c oxidase (H+/e- = 2), periplasmatic, no gene assigned.
- Formate [cytoplasm] + 3 H+ [cytoplasm] + Ubiquinone-8 [cytoplasm] → CO2 [cytoplasm] + 2 H+ [periplasm] + Ubiquinol-8 [cytoplasm]. formate dehydrogenase (quinone-8: 2 protons), periplasmatic, no gene assigned.
- Reduced FMN + Isethionic acid + O2 → FMN + glycolaldehyde + H2O + H+ + Sulfite in the cytoplasm. FMNH2-dependent monooxygenase (EC 1.14.14.5), encoded by PPB1_RS05480 or PPB1_RS10625 or PPB1_RS05670 or PPB1_RS16785. MetaNetX MNXR82815.
- Reduced FMN + methanesulfonate + O2 → formaldehyde + FMN + H2O + H+ + Sulfite in the cytoplasm. FMNH2-dependent monooxygenase (methanesulfonate) (EC 1.14.14.34, 1.14.14.5, 1.14.14.), encoded by PPB1_RS05480 or PPB1_RS16785 or PPB1_RS05670 or PPB1_RS10625. MetaNetX MNXR82816.
- ethanesulfonate + Reduced FMN + O2 → Acetaldehyde + FMN + H2O + H+ + Sulfite in the cytoplasm. FMNH2-dependent monooxygenase (ethanesulfonate), encoded by PPB1_RS05480 or PPB1_RS05670 or PPB1_RS10625 or PPB1_RS16785. MetaNetX MNXR82817.
- butanesulfonate + Reduced FMN + O2 → Butanal + FMN + H2O + H+ + Sulfite in the cytoplasm. FMNH2-dependent monooxygenase (butanesulfonate) (EC 1.14.14.5), encoded by PPB1_RS16785 or PPB1_RS10625 or PPB1_RS05670 or PPB1_RS05480. MetaNetX MNXR82818.
- Reduced FMN + hexanesulfonate + O2 → FMN + H2O + H+ + hexanal + Sulfite in the cytoplasm. FMN-dependent monooxygenase (hexanesulfonate), encoded by PPB1_RS05670 or PPB1_RS10625 or PPB1_RS16785 or PPB1_RS05480. MetaNetX MNXR94327.
- Reduced FMN + O2 + sulfoacetate → FMN + glyoxylate + H2O + H+ + Sulfite in the cytoplasm. FMNH2-dependent monooxygenase (sulfoacetate), encoded by PPB1_RS05480 or PPB1_RS16785 or PPB1_RS10625 or PPB1_RS05670. MetaNetX MNXR82820.
- Reduced ferredoxin + NADP+ ⇌ Oxidized ferredoxin + H+ + NADPH in the cytoplasm. ferredoxin oxidoreductase (EC 1.18.1.2), encoded by PPB1_RS19750 or PPB1_RS23210. MetaNetX MNXR2293.
- Hydrogen [cytoplasm] + 2 H+ [cytoplasm] + Ubiquinone-8 [cytoplasm] → 2 H+ [periplasm] + Ubiquinol-8 [cytoplasm]. hydrogenase (ubiquinone-8: 2 protons), periplasmatic, no gene assigned.
- H+ + NADH + Ubiquinone-8 → NAD+ + Ubiquinol-8 in the cytoplasm. NADH dehydrogenase (ubiquinone-8 ) (EC 1.6.5.3), encoded by PPB1_RS12300. MetaNetX MNXR83430.
- 4.5 H+ [cytoplasm] + NADH [cytoplasm] + Ubiquinone-8 [cytoplasm] → 3.5 H+ [periplasm] + NAD+ [cytoplasm] + Ubiquinol-8 [cytoplasm]. NADH dehydrogenase (ubiquinone-8 & 3.5 protons), periplasmatic, no gene assigned.
- 2-Demethylmenaquinone 8 + H+ + NADH → 2-Demethylmenaquinol 8 + NAD+ in the cytoplasm. NADH dehydrogenase (demethylmenaquinone-8 & 0 protons) (EC 1.6.5.3), encoded by PPB1_RS12300. MetaNetX MNXR26765.
- 2 H+ [cytoplasm] + Nitrate [cytoplasm] + Ubiquinol-8 [cytoplasm] → H2O [cytoplasm] + 2 H+ [periplasm] + Nitrite [cytoplasm] + Ubiquinone-8 [cytoplasm]. Nitrate reductase (Ubiquinol-8), periplasmatic, no gene assigned.
- 5 H+ + 3 NADH + Nitrite → 2 H2O + 3 NAD+ + Ammonium in the cytoplasm. nitrite Reductase (NADH) (EC 1.7.1.15), encoded by 1048261.3.1351_49.peg or 1048261.3.1352_52.peg. MetaNetX MNXR83471.
- 5 H+ + 3 NADPH + Nitrite → 2 H2O + 3 NADP+ + Ammonium in the cytoplasm. Nitrite reductase (NADP) (EC 1.7.1.4), encoded by 1048261.3.1351_49.peg or 1048261.3.1352_52.peg. MetaNetX MNXR83472.
- 4 H+ [cytoplasm] + Menaquinol 8 [cytoplasm] + 0.5 O2 [cytoplasm] → H2O [cytoplasm] + 4 H+ [periplasm] + Menaquinone 8 [cytoplasm]. Cytochrome oxidase, proton pump (Menaquinol), periplasmatic, no gene assigned.
- H+ + Menaquinone 8 + NADH → Menaquinol 8 + NAD+ in the cytoplasm. NADH dehydrogenase (menaquinone-8 & 0 protons) (EC 1.6.5.3), encoded by PPB1_RS12300. MetaNetX MNXR83428.
- 2 H+ [cytoplasm] + Menaquinol 8 [cytoplasm] + Nitrate [cytoplasm] → H2O [cytoplasm] + 2 H+ [periplasm] + Menaquinone 8 [cytoplasm] + Nitrite [cytoplasm]. Nitrate reductase (Menaquinol-8), periplasmatic, no gene assigned.

Genes: PPB1_RS14095, PPB1_RS27405, PPB1_RS27385, PPB1_RS14100, PPB1_RS27410, PPB1_RS27390, PPB1_RS27395, PPB1_RS27415, PPB1_RS27400, PPB1_RS27420, PPB1_RS14110, PPB1_RS05480, PPB1_RS10625, PPB1_RS05670, PPB1_RS16785, PPB1_RS19750, PPB1_RS23210, PPB1_RS12300, 1048261.3.1351_49.peg, 1048261.3.1352_52.peg